# Sphingolipid metabolism - Streptococcus equi subsp. zooepidemicus ATCC 35246
KEGG pathway sezo00600
Organism: Streptococcus equi subsp. zooepidemicus ATCC 35246 (Prokaryotes > Bacteria > Bacilli > Streptococcus)
Genes are placed on KEGG's reference pathway by orthology. The organism may not use every step.
Class: Metabolism > Lipid metabolism

Reactions:
Lactosylceramide => Glucosylceramide. Lactosylceramide + H2O <=> Glucosylceramide + D-Galactose (R03355, EC 3.2.1.23). Catalysed by beta-galactosidase: lacZ (SeseC_02018).
GM4 => Galactosylceramide. Galactosylceramide + N-Acetylneuraminate <=> GM4 + H2O (R04018, EC 3.2.1.18). Catalysed by sialidase-1: SeseC_01852.
GM3 => Lactosylceramide. Lactosylceramide + N-Acetylneuraminate <=> GM3 + H2O (R03491, EC 3.2.1.18). Catalysed by sialidase-1: SeseC_01852.
